miBC2022_Adlercreutzia_aquisgranensis_DSM108611-draft (thh32/MiMiC2): L-histidine biosynthesis
Organism: an organism or community that the file does not name
9 reactions and 7 genes.

- 2-Oxoglutarate + L-Phenylalanine <-> L-Glutamate + Phenylpyruvate in the cytosol. L-Phenylalanine:2-oxoglutarate aminotransferase (EC 2.6.1.1, 2.6.1.57, 2.6.1.27), encoded by NODE_16_length_40998_cov_389.572420_36765_35539 or NODE_16_length_40998_cov_389.572420_18137_17175 or NODE_3_length_224018_cov_390.624977_32898_34043.
- 2-Oxoglutarate + L-Tyrosine <-> L-Glutamate + p-hydroxyphenylpyruvate in the cytosol. L-Tyrosine:2-oxoglutarate aminotransferase (EC 2.6.1.9), encoded by NODE_16_length_40998_cov_389.572420_18137_17175 or NODE_3_length_224018_cov_390.624977_32898_34043.
- 2-Oxoglutarate + L-histidinol-phosphate <-> L-Glutamate + imidazole acetol-phosphate in the cytosol. 5-Amino-2-oxopentanoate:2-oxoglutarate aminotransferase (EC 2.6.1.9), encoded by NODE_16_length_40998_cov_389.572420_18137_17175.
- 2 H+ + L-Glutamate + D-erythro-imidazol-glycerol-phosphate + AICAR <-> L-Glutamine + phosphoribulosylformimino-AICAR-phosphate in the cytosol. Imidazole-glycerol-3-phosphate synthase (EC 4.3.2.10), encoded by NODE_16_length_40998_cov_389.572420_15119_14358.
- H+ + phosphoribosylformiminoaicar-phosphate <-> phosphoribulosylformimino-AICAR-phosphate in the cytosol. N-(5'-Phospho-D-ribosylformimino)-5-amino-1- (5''-phospho-D-ribosyl)-4-imidazolecarboxamide ketol-isomerase (EC 5.3.1.16), encoded by NODE_16_length_40998_cov_389.572420_15859_15173.
- H2O + 2 NAD + L-Histidinol -> 3 H+ + 2 NADH + L-Histidine in the cytosol. L-Histidinol:NAD+ oxidoreductase (EC 1.1.1.23), encoded by NODE_16_length_40998_cov_389.572420_19500_18277.
- NAD + L-Histidinol <-> H+ + NADH + L-Histidinal in the cytosol. L-Histidinol:NAD+ oxidoreductase (EC 1.1.1.23), encoded by NODE_16_length_40998_cov_389.572420_19500_18277.
- H2O + NAD + L-Histidinal -> 2 H+ + NADH + L-Histidine in the cytosol. L-Histidinal:NAD+ oxidoreductase (EC 1.1.1.23), encoded by NODE_16_length_40998_cov_389.572420_19500_18277.
- D-erythro-imidazol-glycerol-phosphate -> H2O + imidazole acetol-phosphate in the cytosol. D-erythro-1-(Imidazol-4-yl)glycerol 3-phosphate hydro-lyase (EC 4.2.1.19), encoded by NODE_16_length_40998_cov_389.572420_17133_16549.